A KEGG organism pathway
Organism: Sulfitobacter sp. PM12 (Prokaryotes > Bacteria > Alphaproteobacteria > Sulfitobacter)
Projected from a reference pathway through KEGG orthologs, so not all of it need apply to this organism.
Only part of this genome's gene assignments is listed here.

Reactions
Glycine <=> L-Serine. 5,10-Methylenetetrahydrofolate + Glycine + H2O <=> Tetrahydrofolate + L-Serine (R00945, EC 2.1.2.1). Catalysed by glycine hydroxymethyltransferase: glyA (AADW22_13105).

This pathway is Cyanoamino acid metabolism - Sulfitobacter sp. PM12.
KEGG pathway sulp00460
Class: Metabolism > Metabolism of other amino acids
